One subsystem of v4.1.2 (Halion1/dFBA-Y.lipo), a genome-scale metabolic model of Yarrowia lipolytica: 15 reactions and 6 genes.

reaction | equation | compartment | EC | gene rule | PMID
4PP-IP5 pyrophosphorylation to 4,5-PP2-IP4 | 4-diphospho-1D-myo-inositol pentakisphosphate + ATP + 2 H+ -> 4,5-bis(diphospho)-1D-myo-inositol tetrakisphosphate + ADP + H2O | cytoplasm | 2.7.4.21 | YALI0F14025g | 17412958
5-diphosphoinositol-1,2,3,4,6-pentakisphosphate synthase | ATP + H+ + myo-inositol hexakisphosphate -> 5-diphospho-1D-myo-inositol pentakisphosphate + ADP | cytoplasm | 2.7.4.21 | YALI0F14025g | 11956213
6PP-IP5 pyrophosphorylation to 5,6-PP2-IP4 | 6-diphospho-1D-myo-inositol pentakisphosphate + ATP + 2 H+ -> 5,6-bis(diphospho)-1D-myo-inositol tetrakisphosphate + ADP + H2O | cytoplasm | 2.7.4.21 | YALI0F14025g | 17412958
diphosphoinositol-1,3,4,6-tetrakisphosphate synthase | ATP + 5 H+ + myo-inositol 1,3,4,5,6-pentakisphosphate + 2 phosphate -> 5,6-bis(diphospho)-1D-myo-inositol tetrakisphosphate + ADP + 2 H2O | cytoplasm | 2.7.4.21 | YALI0F14025g | 11956213
inositol-1,4,5-triphosphate 6-kinase, nucleus | 1D-myo-inositol 1,4,5-trisphosphate + ATP + H+ -> 1D-myo-inositol 1,4,5,6-tetrakisphosphate + ADP | nucleus | 2.7.1.151 | YALI0B11286g | 11956213
inositol-1,4,5,6- tetrakisphosphate 3-kinase, nucleus | 1D-myo-inositol 1,4,5,6-tetrakisphosphate + ATP + H+ -> ADP + myo-inositol 1,3,4,5,6-pentakisphosphate | nucleus | 2.7.1.151 | YALI0B11286g | 11956213
inositol-1,4,5-trisphosphate 3-kinase, nucleus | 1D-myo-inositol 1,4,5-trisphosphate + ATP + H+ -> 1D-myo-inositol 1,3,4,5-tetrakisphosphate + ADP | nucleus | 2.7.1.151 | YALI0B11286g | 11956213
inositol-1,3,4,5-triphosphate 6-kinase, nucleus | 1D-myo-inositol 1,3,4,5-tetrakisphosphate + ATP + H+ -> ADP + myo-inositol 1,3,4,5,6-pentakisphosphate | nucleus | 2.7.1.151 | YALI0B11286g | 11956213
serine palmitotransferase | L-serine + palmitoyl-CoA -> 3-ketosphinganine + CO2 + CoA | endoplasmic reticulum | 2.3.1.50 | YALI0F15345g and YALI0C03179g | 10713067, 18296751, 2066332, 8058731
L-aspartate transport | H+ [vacuole] + L-asparagine [vacuole] -> H+ [cytoplasm] + L-asparagine [cytoplasm] | several | - | YALI0E10637g | 11274162
L-glutamine transport | H+ [vacuole] + L-glutamine [vacuole] -> H+ [cytoplasm] + L-glutamine [cytoplasm] | several | - | YALI0E10637g | 11274162
L-isoleucine transport | H+ [vacuole] + L-isoleucine [vacuole] -> H+ [cytoplasm] + L-isoleucine [cytoplasm] | several | - | YALI0E10637g | 11274162
L-leucine transport, vacuoluar | H+ [vacuole] + L-leucine [vacuole] -> H+ [cytoplasm] + L-leucine [cytoplasm] | several | - | YALI0E10637g | 11274162
L-tyrosine transport | H+ [vacuole] + L-tyrosine [vacuole] -> H+ [cytoplasm] + L-tyrosine [cytoplasm] | several | - | YALI0E10637g | 11274162
PI 3-P phosphatase | H2O + 1-phosphatidyl-1D-myo-inositol 3-phosphate -> phosphate + 1-phosphatidyl-1D-myo-inositol | cytoplasm | 3.1.3.-, 3.1.3.36, 3.1.3.64 | YALI0D06413g | 22345606

Genes: YALI0F14025g, YALI0B11286g, YALI0F15345g, YALI0C03179g, YALI0E10637g, YALI0D06413g

Subsystem: Autophagy - yeast